# Cardiolipin Biosynthesis CL(18:4(6Z,9Z,12Z,15Z)/20:2(11Z,14Z)/18:2(9Z,12Z)/20:3(11Z,14Z,17Z)) (SMP0329471)

Organism: Mus musculus
Category: Metabolite Pathway / Metabolic

## Summary
Cardiolipin (CL) is an important component of the inner mitochondrial membrane where it constitutes about 20% of the total lipid composition. It is essential for the optimal function of numerous enzymes that are involved in mitochondrial energy metabolism (Wikipedia). Cardiolipin biosynthesis occurs mainly in the mitochondria, but there also exists an alternative synthesis route for CDP-diacylglycerol that takes place in the endoplasmic reticulum. This second route may supplement this pathway. All membrane-localized enzymes are coloured dark green in the image. First, dihydroxyacetone phosphate (or glycerone phosphate) from glycolysis is used by the cytosolic enzyme glycerol-3-phosphate dehydrogenase [NAD(+)] to synthesize sn-glycerol 3-phosphate. Second, the mitochondrial outer membrane enzyme glycerol-3-phosphate acyltransferase esterifies an acyl-group to the sn-1 position of sn-glycerol 3-phosphate to form 1-acyl-sn-glycerol 3-phosphate (lysophosphatidic acid or LPA). Third, the enzyme 1-acyl-sn-glycerol-3-phosphate acyltransferase converts LPA into phosphatidic acid (PA or 1,2-diacyl-sn-glycerol 3-phosphate) by esterifying an acyl-group to the sn-2 position of the glycerol backbone. PA is then transferred to the inner mitochondrial membrane to continue cardiolipin synthesis. Fourth, magnesium-dependent phosphatidate cytidylyltransferase catalyzes the conversion of PA into CDP-diacylglycerol. Fifth, CDP-diacylglycerol--glycerol-3-phosphate 3-phosphatidyltransferase synthesizes phosphatidylglycerophosphate (PGP). Sixth, phosphatidylglycerophosphatase and protein-tyrosine phosphatase dephosphorylates PGP to form phosphatidylglycerol (PG). Last, cardiolipin synthase catalyzes the synthesis of cardiolipin by transferring a phosphatidyl group from a second CDP-diacylglycerol to PG. It requires a divalent metal cation cofactor.

## References
PMID 3027100, PMID 3755721, PMID 3015943, PMID 1721057, PMID 16682971, PMID 16141072